Cardiolipin Biosynthesis CL(16:0/a-21:0/23:0/a-25:0) (SMP0208518)

Organism: Homo sapiens
Category: Metabolite Pathway / Metabolic

Description:
Cardiolipin (CL) is an important component of the inner mitochondrial membrane where it constitutes about 20% of the total lipid composition. It is essential for the optimal function of numerous enzymes that are involved in mitochondrial energy metabolism (Wikipedia). Cardiolipin biosynthesis occurs mainly in the mitochondria, but there also exists an alternative synthesis route for CDP-diacylglycerol that takes place in the endoplasmic reticulum. This second route may supplement this pathway. All membrane-localized enzymes are coloured dark green in the image. First, dihydroxyacetone phosphate (or glycerone phosphate) from glycolysis is used by the cytosolic enzyme glycerol-3-phosphate dehydrogenase [NAD(+)] to synthesize sn-glycerol 3-phosphate. Second, the mitochondrial outer membrane enzyme glycerol-3-phosphate acyltransferase esterifies an acyl-group to the sn-1 position of sn-glycerol 3-phosphate to form 1-acyl-sn-glycerol 3-phosphate (lysophosphatidic acid or LPA). Third, the enzyme 1-acyl-sn-glycerol-3-phosphate acyltransferase converts LPA into phosphatidic acid (PA or 1,2-diacyl-sn-glycerol 3-phosphate) by esterifying an acyl-group to the sn-2 position of the glycerol backbone. PA is then transferred to the inner mitochondrial membrane to continue cardiolipin synthesis. Fourth, magnesium-dependent phosphatidate cytidylyltransferase catalyzes the conversion of PA into CDP-diacylglycerol. Fifth, CDP-diacylglycerol--glycerol-3-phosphate 3-phosphatidyltransferase synthesizes phosphatidylglycerophosphate (PGP). Sixth, phosphatidylglycerophosphatase and protein-tyrosine phosphatase dephosphorylates PGP to form phosphatidylglycerol (PG). Last, cardiolipin synthase catalyzes the synthesis of cardiolipin by transferring a phosphatidyl group from a second CDP-diacylglycerol to PG. It requires a divalent metal cation cofactor.

References:
PMID 16678169, PMID 21173190, PMID 22409430, PMID 16460752, PMID 24549054, PMID 7772607, PMID 14702039, PMID 17974005